SRR9220197.asm1 (Gibbons-Lab/2021_microbiome_course_data): Histidine metabolism
Organism: an organism or community that the file does not name
13 reactions and 11 genes.
The model file names no subsystems; reactions are grouped by the subsystem or pathway that their identifiers have in BiGG, VMH, KEGG or MetaCyc, so a group may be only a fragment of its pathway.

1. Phosphoribosylpyrophosphate synthetase, EC 2.7.6.1
   ATP + Alpha-D-Ribose 5-phosphate ⇌ AMP + H+ + 5-Phospho-alpha-D-ribose 1-diphosphate  (cytosol)
   Genes: k141_21_95 or k141_56_31

2. ATP phosphoribosyltransferase, EC 2.4.2.17
   ATP + 5-Phospho-alpha-D-ribose 1-diphosphate → Diphosphate + 1-(5-Phosphoribosyl)-ATP  (cytosol)
   Genes: k141_21_114

3. Phosphoribosyl-ATP pyrophosphatase, EC 3.6.1.31
   H2O + 1-(5-Phosphoribosyl)-ATP → H+ + Diphosphate + 1-(5-Phosphoribosyl)-AMP  (cytosol)
   Genes: k141_21_107 or k141_21_113 or k141_49_160

4. Phosphoribosyl-AMP cyclohydrolase, EC 3.5.4.19
   H2O + 1-(5-Phosphoribosyl)-AMP → 1-(5-Phosphoribosyl)-5-[(5-phosphoribosylamino)methylideneamino]imidazole-4-carboxamide  (cytosol)
   Genes: k141_21_107 or k141_49_160

5. 1-(5-phosphoribosyl)-5-[(5-phosphoribosylamino)methylideneamino)imidazole-4-carboxamide isomerase, EC 5.3.1.16
   1-(5-Phosphoribosyl)-5-[(5-phosphoribosylamino)methylideneamino]imidazole-4-carboxamide ⇌ 5-[(5-phospho-1-deoxyribulos-1-ylamino)methylideneamino]-1-(5-phosphoribosyl)imidazole-4-carboxamide  (cytosol)
   Genes: k141_49_155

6. Imidazole-glycerol-3-phosphate synthase, EC 2.4.2.-, 4.1.3.-
   L-Glutamine + 5-[(5-phospho-1-deoxyribulos-1-ylamino)methylideneamino]-1-(5-phosphoribosyl)imidazole-4-carboxamide → 5-Amino-1-(5-Phospho-D-ribosyl)imidazole-4-carboxamide + D-erythro-1-(Imidazol-4-yl)glycerol 3-phosphate + L-Glutamate + H+  (cytosol)
   Genes: k141_21_106 or (k141_21_106 and k141_49_156)

7. Imidazoleglycerol-phosphate dehydratase, EC 4.2.1.19
   D-erythro-1-(Imidazol-4-yl)glycerol 3-phosphate → H2O + 3-(Imidazol-4-yl)-2-oxopropyl phosphate  (cytosol)
   Genes: k141_49_158

8. Histidinol-phosphate transaminase, EC 2.6.1.9
   L-Glutamate + 3-(Imidazol-4-yl)-2-oxopropyl phosphate → 2-Oxoglutarate + L-Histidinol phosphate  (cytosol)
   Genes: k141_49_159

9. Histidinol-phosphatase, EC 3.1.3.15
   H2O + L-Histidinol phosphate → L-Histidinol + Phosphate  (cytosol)
   Genes: k141_49_158

10. Histidinol dehydrogenase, cytosol, EC 1.1.1.23
   H2O + L-Histidinol + 2 NAD+ → 3 H+ + L-Histidine + 2 NADH  (cytosol)
   Genes: k141_49_160

11. Histidinol dehydrogenase, EC 1.1.1.23
   H2O + L-Histidinol + 2 NAD+ → 3 H+ + L-Histidine + 2 NADH  (cytosol)
   Genes: k141_49_160

12. Histidinol dehydrogenase step (Histidinal forming)
   L-Histidinol + NAD+ ⇌ H+ + L-histidinal + NADH  (cytosol)
   Genes: k141_49_160

13. Histidinol dehydrogenase (histidine forming)
   H2O + L-histidinal + NAD+ → 2 H+ + L-Histidine + NADH  (cytosol)
   Genes: k141_49_160